One subsystem of AGORA2 Enterococcus faecalis B16457, a genome-scale metabolic model of Enterococcus faecalis B16457, version 2.01: 172 reactions and 183 genes (part 2 of 2).

reaction | equation | compartment | EC | gene rule | PMID
Glycyl-L-proline transport via ABC system | ATP [cytosol] + Glycylproline [extracellular space] + Water [cytosol] -> ADP [cytosol] + Glycylproline [cytosol] + proton [cytosol] + hydrogenphosphate [cytosol] | several | - | (Q95_RS04360 or Q95_RS14225) or (Q95_RS14235 or Q95_RS04370) or (Q95_RS14230 or Q95_RS04355) or (Q95_RS13400 or Q95_RS10205 or Q95_RS04375 or Q95_RS15720 or Q95_RS06420 or Q95_RS17370 or Q95_RS04460 or Q95_RS14690 or Q95_RS11565 or Q95_RS04645 or Q95_RS15715 or Q95_RS14250) | -
Glycyl-L-tyrosine transport via ABC system | ATP [cytosol] + Glycyl-L-tyrosine [extracellular space] + Water [cytosol] -> ADP [cytosol] + Glycyl-L-tyrosine [cytosol] + proton [cytosol] + hydrogenphosphate [cytosol] | several | - | (Q95_RS04360 or Q95_RS14225) or (Q95_RS14235 or Q95_RS04370) or (Q95_RS04355 or Q95_RS14230) or (Q95_RS04375 or Q95_RS10205 or Q95_RS13400 or Q95_RS15715 or Q95_RS14250 or Q95_RS04645 or Q95_RS11565 or Q95_RS04460 or Q95_RS14690 or Q95_RS06420 or Q95_RS17370 or Q95_RS15720) | -
Glycine Reversible Transport via Proton Symport | Glycine [extracellular space] + proton [extracellular space] <-> Glycine [cytosol] + proton [cytosol] | several | - | 1151187.3.1919_7.peg | -
guanine transport in via proton symport | Guanine [extracellular space] + proton [extracellular space] -> Guanine [cytosol] + proton [cytosol] | several | - | - | -
H2O Transport via Diffusion | Water [extracellular space] <-> Water [cytosol] | several | - | - | -
Heme transport via ABC system | ATP [cytosol] + Water [cytosol] + Protoheme [extracellular space] -> ADP [cytosol] + proton [cytosol] + Protoheme [cytosol] + hydrogenphosphate [cytosol] | several | 3.6.3.41 | - | -
Mercury (Hg+2) ABC transporter | ATP [cytosol] + Water [cytosol] + Hg2+ [cytosol] -> ADP [cytosol] + proton [cytosol] + Hg2+ [extracellular space] + hydrogenphosphate [cytosol] | several | - | Q95_RS06895 or Q95_RS11765 or Q95_RS14945 or Q95_RS14400 | -
L-histidine reversible transport via proton symport | proton [extracellular space] + L-histidine [extracellular space] <-> proton [cytosol] + L-histidine [cytosol] | several | - | - | -
Hydroxymethylpyrimidine transport via ABC | 4-Amino-5-hydroxymethyl-2-methylpyrimidine [extracellular space] + ATP [cytosol] + Water [cytosol] -> 4-Amino-5-hydroxymethyl-2-methylpyrimidine [cytosol] + ADP [cytosol] + proton [cytosol] + hydrogenphosphate [cytosol] | several | - | 1151187.3.511_26.peg or 1151187.3.512_29.peg or 1151187.3.513_28.peg | -
Hypoxanthine Transport | Hypoxanthine [extracellular space] <-> Hypoxanthine [cytosol] | several | - | Q95_RS05385 or Q95_RS13585 | -
L-isoleucine reversible transport via proton symport | proton [extracellular space] + L-isoleucine [extracellular space] <-> proton [cytosol] + L-isoleucine [cytosol] | several | - | Q95_RS18170 | -
Transport of L-Isoleucine  via Sodium Symport | L-isoleucine [extracellular space] + Sodium [extracellular space] -> L-isoleucine [cytosol] + Sodium [cytosol] | several | - | 1151187.3.2886_27.peg | -
lactose transport via ABC system (import) | ATP [cytosol] + Water [cytosol] + Lactose [extracellular space] -> ADP [cytosol] + proton [cytosol] + Lactose [cytosol] + hydrogenphosphate [cytosol] | several | - | - | -
L-leucine reversible transport via proton symport | proton [extracellular space] + L-leucine [extracellular space] <-> proton [cytosol] + L-leucine [cytosol] | several | - | Q95_RS18170 | -
Transport of L-Leucine via Sodium Symport | L-leucine [extracellular space] + Sodium [extracellular space] -> L-leucine [cytosol] + Sodium [cytosol] | several | - | 1151187.3.2886_27.peg | -
L-lysine reversible transport via proton symport | proton [extracellular space] + L-lysine [extracellular space] <-> proton [cytosol] + L-lysine [cytosol] | several | - | 1151187.3.2889_25.peg | -
L-Lactate Reversible Transport via Proton Symport | proton [extracellular space] + L-lactate [extracellular space] <-> proton [cytosol] + L-lactate [cytosol] | several | - | - | -
maltohexaose transport via ABC system | ATP [cytosol] + Water [cytosol] + Maltohexaose [extracellular space] -> ADP [cytosol] + proton [cytosol] + Maltohexaose [cytosol] + hydrogenphosphate [cytosol] | several | - | Q95_RS12035 or Q95_RS12040 or Q95_RS12030 | -
Maltotriose transport via ABC system | ATP [cytosol] + Water [cytosol] + maltotriose [extracellular space] -> ADP [cytosol] + proton [cytosol] + maltotriose [cytosol] + hydrogenphosphate [cytosol] | several | 3.6.3 | Q95_RS12030 and Q95_RS12035 and unknown gene and Q95_RS12040 | -
maltose transport via ABC system | ATP [cytosol] + Water [cytosol] + Maltose [extracellular space] -> ADP [cytosol] + proton [cytosol] + Maltose [cytosol] + hydrogenphosphate [cytosol] | several | 3.6.3.19 | (Q95_RS08330 and Q95_RS08325 and Q95_RS08320) or Q95_RS14095 or (Q95_RS12035 and Q95_RS12040 and Q95_RS12030) | -
maltose transport via PEP:Pyr PTS | Maltose [extracellular space] + Phosphoenolpyruvate [cytosol] -> Maltose 6-phosphate [cytosol] + Pyruvate [cytosol] | several | - | unknown gene and (Q95_RS14000 or Q95_RS17220) and (Q95_RS17220 or Q95_RS14000) and Q95_RS15145 | -
L-malate reversible transport via proton symport | proton [extracellular space] + L-malate [extracellular space] <-> proton [cytosol] + L-malate [cytosol] | several | - | - | -
mannose transport via ABC transporter | ATP [cytosol] + Water [cytosol] + D-Mannose [extracellular space] -> ADP [cytosol] + proton [cytosol] + D-Mannose [cytosol] + hydrogenphosphate [cytosol] | several | - | - | -
D-mannose transport via PEP:Pyr PTS | D-Mannose [extracellular space] + Phosphoenolpyruvate [cytosol] -> D-Mannose 6-phosphate [cytosol] + Pyruvate [cytosol] | several | - | (Q95_RS17195 or Q95_RS03865 or Q95_RS09345) or ((Q95_RS09340 or Q95_RS03870 or Q95_RS17190) and (Q95_RS18725 or Q95_RS16120 or Q95_RS17185 or Q95_RS09335 or Q95_RS17180) and Q95_RS15145 and unknown gene and (Q95_RS09330 or Q95_RS17185)) | -
L-methionyl-L-alanine transport via ABC system | ATP [cytosol] + Water [cytosol] + L-methionyl-L-alanine [extracellular space] -> ADP [cytosol] + proton [cytosol] + L-methionyl-L-alanine [cytosol] + hydrogenphosphate [cytosol] | several | - | (Q95_RS14225 or Q95_RS04360) or (Q95_RS14235 or Q95_RS04370) or (Q95_RS04355 or Q95_RS14230) or (Q95_RS15720 or Q95_RS06420 or Q95_RS17370 or Q95_RS04460 or Q95_RS14690 or Q95_RS11565 or Q95_RS15715 or Q95_RS04645 or Q95_RS14250 or Q95_RS13400 or Q95_RS10205 or Q95_RS04375) | -
D-methionine transport via ABC system | ATP [cytosol] + Water [cytosol] + D-Methionine [extracellular space] -> ADP [cytosol] + proton [cytosol] + D-Methionine [cytosol] + hydrogenphosphate [cytosol] | several | - | (Q95_RS07565 or Q95_RS03940 or Q95_RS08700) and (Q95_RS07560 or Q95_RS08695) and unknown gene | -
L-methionine S-oxide transport via ABC system | ATP [cytosol] + Water [cytosol] + L-Methionine Sulfoxide [extracellular space] -> ADP [cytosol] + proton [cytosol] + L-Methionine Sulfoxide [cytosol] + hydrogenphosphate [cytosol] | several | - | (Q95_RS07565 or Q95_RS03940 or Q95_RS08700) and (Q95_RS08695 or Q95_RS07560) and unknown gene | -
L-methionine R-oxide transport via ABC system | ATP [cytosol] + Water [cytosol] + L-methionine-R-sulfoxide [extracellular space] -> ADP [cytosol] + proton [cytosol] + L-methionine-R-sulfoxide [cytosol] + hydrogenphosphate [cytosol] | several | - | (Q95_RS08700 or Q95_RS07565 or Q95_RS03940) and (Q95_RS07560 or Q95_RS08695) and unknown gene | -
L-methionine transport via ABC system | ATP [cytosol] + Water [cytosol] + L-methionine [extracellular space] -> ADP [cytosol] + proton [cytosol] + L-methionine [cytosol] + hydrogenphosphate [cytosol] | several | - | 1151187.3.1002_23.peg or 1151187.3.1003_24.peg or 1151187.3.1004_25.peg or 1151187.3.1922_23.peg or 1151187.3.60_23.peg or 1151187.3.61_24.peg or 1151187.3.62_25.peg or 1151187.3.777_23.peg or 1151187.3.992_26.peg or 1151187.3.993_27.peg or 1151187.3.994_28.peg | -
Menaquinone Secretion/ Uptake (Menaquinone 8) | Menaquinone 8 [cytosol] <-> Menaquinone 8 [extracellular space] | several | - | - | -
mannitol transport via PEP:Pyr PTS | D-Mannitol [extracellular space] + Phosphoenolpyruvate [cytosol] -> D-Mannitol 1-phosphate [cytosol] + Pyruvate [cytosol] | several | - | unknown gene and (Q95_RS16300 or Q95_RS16320) and Q95_RS15145 and (Q95_RS16310 or Q95_RS16295) and (Q95_RS16300 or Q95_RS16320) | -
manganese transport via ABC system | ATP [cytosol] + Water [cytosol] + Mn2+ [extracellular space] -> ADP [cytosol] + proton [cytosol] + Mn2+ [cytosol] + hydrogenphosphate [cytosol] | several | 3.6.3.35 | (Q95_RS15700 or Q95_RS08725) and (Q95_RS15695 or Q95_RS08720) and unknown gene and (Q95_RS15705 or Q95_RS08730) | -
manganese transport in via proton symport | proton [extracellular space] + Mn2+ [extracellular space] -> proton [cytosol] + Mn2+ [cytosol] | several | - | Q95_RS09570 or Q95_RS13415 | -
Menaquinone 7 secretion | Menaquinone 7 [cytosol] -> Menaquinone 7 [extracellular space] | several | - | - | -
Transport of Thf, Extracellular | 5-Methyltetrahydrofolate [cytosol] -> 5-Methyltetrahydrofolate [extracellular space] | several | - | - | -
Nicotinic acid transport in via ABC transporter | ATP [cytosol] + Water [cytosol] + Nicotinate [extracellular space] -> ADP [cytosol] + proton [cytosol] + Nicotinate [cytosol] + hydrogenphosphate [cytosol] | several | - | 1151187.3.2083.peg | -
Sodium Proton Antiporter (H:Na Is 1:1) | proton [extracellular space] + Sodium [cytosol] <-> proton [cytosol] + Sodium [extracellular space] | several | - | (Q95_RS16590 or Q95_RS11250) or (unknown gene and (Q95_RS16590 or Q95_RS11250)) | -
Transport of Ammonium ion | Ammonium [extracellular space] <-> Ammonium [cytosol] | several | 3.2.1.18 | - | -
NMN permease | NMN [extracellular space] -> NMN [cytosol] | several | - | 1151187.3.2271_8.peg | -
O2 transport in via diffusion | O2 [extracellular space] -> O2 [cytosol] | several | - | - | -
Lead (Pb+2) ABC transporter | ATP [cytosol] + Water [cytosol] + Lead [cytosol] -> ADP [cytosol] + proton [cytosol] + Lead [extracellular space] + hydrogenphosphate [cytosol] | several | - | Q95_RS14400 or Q95_RS11765 or Q95_RS06895 or Q95_RS14945 | -
phosphate transport via ABC system | ATP [cytosol] + Water [cytosol] + hydrogenphosphate [extracellular space] -> ADP [cytosol] + proton [cytosol] + 2 hydrogenphosphate [cytosol] | several | 3.6.3.27 | Q95_RS10360 and Q95_RS10365 and (Q95_RS10375 or Q95_RS10370) and (Q95_RS10645 or Q95_RS10355) | -
Transport of Orthophosphate | proton [extracellular space] + hydrogenphosphate [extracellular space] <-> proton [cytosol] + hydrogenphosphate [cytosol] | several | 3.2.1.18 | Q95_RS07800 | -
Pantothenate transport via ECF transporter | ATP [cytosol] + Water [cytosol] + (R)-Pantothenate [extracellular space] -> ADP [cytosol] + proton [cytosol] + hydrogenphosphate [cytosol] + (R)-Pantothenate [cytosol] | several | - | - | -
Diphosphate export via proton symport | proton [cytosol] + Diphosphate [cytosol] -> proton [extracellular space] + Diphosphate [extracellular space] | several | - | Q95_RS07800 | -
L-proline transport via ABC system | ATP [cytosol] + Water [cytosol] + L-proline [extracellular space] -> ADP [cytosol] + proton [cytosol] + hydrogenphosphate [cytosol] + L-proline [cytosol] | several | - | Q95_RS15325 or Q95_RS15320 | -
Putrescine-ABC transport | ATP [cytosol] + Water [cytosol] + Putrescine [extracellular space] -> ADP [cytosol] + proton [cytosol] + hydrogenphosphate [cytosol] + Putrescine [cytosol] | several | 3.6.3.31 | unknown gene and (Q95_RS12660 or Q95_RS06770) and unknown gene and (Q95_RS06775 or Q95_RS12670) and unknown gene and (Q95_RS12655 or Q95_RS06785) and (Q95_RS06780 or Q95_RS12665) | -
Pyridoxamine transport via ECF transporter | ATP [cytosol] + Water [cytosol] + Pyridoxamine [extracellular space] -> ADP [cytosol] + proton [cytosol] + hydrogenphosphate [cytosol] + Pyridoxamine [cytosol] | several | - | - | -
Pyridoxine transport via ECF transporter | ATP [cytosol] + Water [cytosol] + Pyridoxine [extracellular space] -> ADP [cytosol] + proton [cytosol] + hydrogenphosphate [cytosol] + Pyridoxine [cytosol] | several | - | - | -
Pyridoxal transport via ECF transporter | ATP [cytosol] + Water [cytosol] + Pyridoxal [extracellular space] -> ADP [cytosol] + proton [cytosol] + hydrogenphosphate [cytosol] + Pyridoxal [cytosol] | several | - | - | -
Ubiquinone-8 uptake via ABC transporter | ATP [cytosol] + Water [cytosol] + Ubiquinone-8 [extracellular space] -> ADP [cytosol] + proton [cytosol] + hydrogenphosphate [cytosol] + Ubiquinone-8 [cytosol] | several | - | - | -
beta-glucuronidase reaction product export R406 | R406 [cytosol] -> R406 [extracellular space] | several | - | - | -
R788 (Fostamatinib) transport in via proton symport | proton [extracellular space] + R788 (Fostamatinib) [extracellular space] -> proton [cytosol] + R788 (Fostamatinib) [cytosol] | several | - | - | -
riboflavin transport in via proton symport | proton [extracellular space] + Riboflavin [extracellular space] -> proton [cytosol] + Riboflavin [cytosol] | several | - | Q95_RS11410 | -
Postulated Transport Reaction | Riboflavin [extracellular space] <-> Riboflavin [cytosol] | several | - | 1151187.3.1660.peg | -
salicin transport via PEP:Pyr PTS | Phosphoenolpyruvate [cytosol] + Salicin [extracellular space] -> Pyruvate [cytosol] + Salicin 6-phosphate [cytosol] | several | - | unknown gene and (Q95_RS11095 or Q95_RS07015 or Q95_RS16715) and (Q95_RS07015 or Q95_RS11095 or Q95_RS16715) and (Q95_RS16715 or Q95_RS11095 or Q95_RS07015) and Q95_RS15145 | -
D sorbitol transport via PEPPyr PTS | Phosphoenolpyruvate [cytosol] + D-glucitol [extracellular space] -> Pyruvate [cytosol] + D-Sorbitol 6-phosphate [cytosol] | several | - | Q95_RS16965 and Q95_RS16960 and Q95_RS15145 and Q95_RS16955 and unknown gene | -
L-serine reversible transport via proton symport | proton [extracellular space] + L-serine [extracellular space] <-> proton [cytosol] + L-serine [cytosol] | several | - | - | -
sulfate transport in via proton symport | proton [extracellular space] + sulfate [extracellular space] <-> proton [cytosol] + sulfate [cytosol] | several | - | Q95_RS14180 or Q95_RS05020 | -
spermidine transport via ABC system | ATP [cytosol] + Water [cytosol] + Spermidine [extracellular space] -> ADP [cytosol] + proton [cytosol] + hydrogenphosphate [cytosol] + Spermidine [cytosol] | several | 3.6.3.31 | (Q95_RS06775 or Q95_RS12670) and unknown gene and (Q95_RS06785 or Q95_RS12655) and (Q95_RS06780 or Q95_RS12665) and unknown genes and (Q95_RS12660 or Q95_RS06770) | -
succinate transport via proton symport | proton [extracellular space] + Succinate [extracellular space] <-> proton [cytosol] + Succinate [cytosol] | several | - | - | -
sucrose transport via PEP:Pyr PTS | Phosphoenolpyruvate [cytosol] + Sucrose [extracellular space] -> Pyruvate [cytosol] + Sucrose 6-phosphate [cytosol] | several | 2.7.1.69 | unknown gene and Q95_RS15145 and (Q95_RS07835 or Q95_RS11125) and (Q95_RS11125 or Q95_RS07835) | -
Tetrahydrofolate secretion | 5,6,7,8-Tetrahydrofolate [cytosol] -> 5,6,7,8-Tetrahydrofolate [extracellular space] | several | - | - | -
thiamine transport via ABC system | ATP [cytosol] + Water [cytosol] + Thiamin [extracellular space] -> ADP [cytosol] + proton [cytosol] + hydrogenphosphate [cytosol] + Thiamin [cytosol] | several | - | 1151187.3.193.peg | -
Thiamine Transport in via Proton Antiport | proton [cytosol] + Thiamin [extracellular space] <-> proton [extracellular space] + Thiamin [cytosol] | several | - | Q95_RS03685 | -
L-threonine reversible transport via proton symport | proton [extracellular space] + L-threonine [extracellular space] <-> proton [cytosol] + L-threonine [cytosol] | several | - | - | -
Trimethylamine N-oxide transport via proton symport, reversible | proton [extracellular space] + Trimethylamine N-oxide [extracellular space] <-> proton [cytosol] + Trimethylamine N-oxide [cytosol] | several | - | - | -
Trimethylamine transport via proton symport, reversible | proton [extracellular space] + trimethylamine [extracellular space] <-> proton [cytosol] + trimethylamine [cytosol] | several | - | - | -
trehalose transport via PEP:Pyr PTS | Phosphoenolpyruvate [cytosol] + Trehalose [extracellular space] -> Pyruvate [cytosol] + alpha,alpha-Trehalose 6-phosphate [cytosol] | several | 2.7.1.69 | Q95_RS15145 and Q95_RS08370 and Q95_RS08370 and unknown gene | -
L-tryptophan reversible transport via proton symport | proton [extracellular space] + L-tryptophan [extracellular space] <-> proton [cytosol] + L-tryptophan [cytosol] | several | - | - | -
Tyramine transport in via proton symport reversible | proton [extracellular space] + Tyramine [extracellular space] <-> proton [cytosol] + Tyramine [cytosol] | several | - | - | -
L-tyrosine reversible transport via proton symport | proton [extracellular space] + L-tyrosine [extracellular space] <-> proton [cytosol] + L-tyrosine [cytosol] | several | - | 1151187.3.2371.peg | -
uracil transport in via proton symport | proton [extracellular space] + uracil [extracellular space] -> proton [cytosol] + uracil [cytosol] | several | - | Q95_RS03685 or Q95_RS10555 | -
L-valine reversible transport via proton symport | proton [extracellular space] + L-valine [extracellular space] <-> proton [cytosol] + L-valine [cytosol] | several | - | Q95_RS18170 | -
L-Valine Transport in via Sodium Symport | Sodium [extracellular space] + L-valine [extracellular space] -> Sodium [cytosol] + L-valine [cytosol] | several | - | 1151187.3.2886_27.peg | -
xanthine transport in via proton symport | proton [extracellular space] + Xanthine [extracellular space] -> proton [cytosol] + Xanthine [cytosol] | several | - | 1151187.3.901.peg | -
zinc transport via ABC system | ATP [cytosol] + Water [cytosol] + Zinc [extracellular space] -> ADP [cytosol] + proton [cytosol] + hydrogenphosphate [cytosol] + Zinc [cytosol] | several | 3.6.3.5 | Q95_RS17350 and Q95_RS17340 and Q95_RS17345 | -
Major Facilitator (Mfs) Tcdb:2.A.18.6.3 | L-glutamate [extracellular space] + Sodium [extracellular space] -> L-glutamate [cytosol] + Sodium [cytosol] | several | - | Q95_RS16415 | -
Major Facilitator(MFS) TCDB:2.A.1.14.6 | Chloride [extracellular space] <-> Chloride [cytosol] | several | - | Q95_RS05005 | -
7-Aminoclonazepam transport, reversible, hypothetical reaction | 7-Aminoclonazepam [extracellular space] <-> 7-Aminoclonazepam [cytosol] | several | - | - | -
7-Amino Nitrozepam transport, reversible, hypothetical reaction | 7-Amino Nitrozepam [extracellular space] <-> 7-Amino Nitrozepam [cytosol] | several | - | - | -
Chloramphenicol transport, reversible, hypothetical reaction | Chloramphenicol [extracellular space] <-> Chloramphenicol [cytosol] | several | - | - | -
Clonazepam transport, reversible, hypothetical reaction | Clonazepam [extracellular space] <-> Clonazepam [cytosol] | several | - | - | -
Nitrosochloramphenicol transport, reversible, hypothetical reaction | Nitrosochloramphenicol [extracellular space] <-> Nitrosochloramphenicol [cytosol] | several | - | - | -
Nitrazepam transport, reversible, hypothetical reaction | Nitrazepam, Benzalin, Neozepam [extracellular space] <-> Nitrazepam, Benzalin, Neozepam [cytosol] | several | - | - | -
Copper transport via ABC system | ATP [cytosol] + Cu2+ [extracellular space] + Water [cytosol] -> ADP [cytosol] + Cu2+ [cytosol] + proton [cytosol] + hydrogenphosphate [cytosol] | several | 3.6.3.4 | Q95_RS11765 or Q95_RS16580 or Q95_RS06895 or Q95_RS14945 or Q95_RS14400 | -
Copper export via ATPase | ATP [cytosol] + Cu2+ [cytosol] + Water [cytosol] -> ADP [cytosol] + Cu2+ [extracellular space] + proton [cytosol] + hydrogenphosphate [cytosol] | several | 3.6.3, 3.6.3.4 | Q95_RS14945 or Q95_RS06895 or Q95_RS11765 or Q95_RS16580 or Q95_RS14400 | -
potassium transport via uniport reversible (facilitated diffusion) | potassium [extracellular space] <-> potassium [cytosol] | several | - | - | -
potassium proton antiporter irreversible | proton [extracellular space] + potassium [cytosol] -> proton [cytosol] + potassium [extracellular space] | several | - | Q95_RS16595 or Q95_RS05505 | -
magnesium transport via ABC system | ATP [cytosol] + Water [cytosol] + magnesium [extracellular space] -> ADP [cytosol] + proton [cytosol] + magnesium [cytosol] + hydrogenphosphate [cytosol] | several | 3.6.3.2 | - | -
magnesium transport in/out via permease (no H+) | magnesium [cytosol] <-> magnesium [extracellular space] | several | - | Q95_RS13855 | -
D-ribose transport out via ABC system | ATP [cytosol] + Water [cytosol] + D-ribose [cytosol] -> ADP [cytosol] + proton [cytosol] + hydrogenphosphate [cytosol] + D-ribose [extracellular space] | several | - | unknown genes and Q95_RS05250 and unknown gene | -
D-ribose transport via ABC system | ATP [cytosol] + Water [cytosol] + D-ribose [extracellular space] -> ADP [cytosol] + proton [cytosol] + hydrogenphosphate [cytosol] + D-ribose [cytosol] | several | 3.6.3.17 | (Q95_RS05250 and unknown genes or Q95_RS05255 | -

Subsystem: Transport, extracellular